AGORA2 Exiguobacterium nov ERR2221364: Vitamin B2 metabolism
Organism: Exiguobacterium nov ERR2221364
11 reactions and 9 genes.

1. 3,4-Dihydroxy-2-butanone-4-phosphate synthase, EC 4.1.99.12
   D-ribulose 5-phosphate(2-) → 3,4-dihydroxy-2-butanone 4-phosphate + Formate + H+  (cytosol)
   Genes: ERR2221364.contigs.RAST.CDS.2386 and ERR2221364.contigs.RAST.CDS.2386
   MetaNetX MNXR26412

2. riboflavin synthase, EC 2.5.1.9
   4-(1-D-Ribitylamino)-5-aminouracil + 3,4-dihydroxy-2-butanone 4-phosphate → 6,7-Dimethyl-8-(1-D-ribityl)lumazine + 2 H2O + phosphate  (cytosol)
   Genes: ERR2221364.contigs.RAST.CDS.2385
   MetaNetX MNXR82301

3. riboflavin synthase, EC 2.5.1.9
   2 6,7-Dimethyl-8-(1-D-ribityl)lumazine → 4-(1-D-Ribitylamino)-5-aminouracil + Riboflavin  (cytosol)
   Genes: ERR2221364.contigs.RAST.CDS.2387
   MetaNetX MNXR84099

4. Riboflavin Kinase, EC 2.7.1.26
   ATP + Riboflavin → ADP + FMN + H+  (cytosol)
   Genes: ERR2221364.contigs.RAST.CDS.3197 and ERR2221364.contigs.RAST.CDS.3197
   KEGG R00549; MetaNetX MNXR103429

5. FMN Adenylyltransferase, EC 2.7.7.2
   ATP + FMN + H+ → FAD + Diphosphate  (cytosol)
   Genes: ERR2221364.contigs.RAST.CDS.3197 and ERR2221364.contigs.RAST.CDS.3197
   Rhea 17240; KEGG R00161; MetaNetX MNXR95501

6. Ferroxidase, EC 1.16.3.1
   4 Fe2+ + 4 H+ + O2 → 4 Fe3+ + 2 H2O  (cytosol)
   Genes: ERR2221364.contigs.RAST.CDS.2787
   MetaNetX MNXR2250

7. GTP cyclohydrolase II, EC 3.5.4.25
   GTP + 3 H2O → 2,5-Diamino-6-hydroxy-4-(5-phosphoribosylamino)-pyrimidine + Formate + 2 H+ + Diphosphate  (cytosol)
   Genes: ERR2221364.contigs.RAST.CDS.2386
   MetaNetX MNXR2835

8. diaminohydroxyphosphoribosylaminopyrimidine deaminase, EC 3.5.4.26
   2,5-Diamino-6-hydroxy-4-(5-phosphoribosylamino)-pyrimidine + H2O + H+ → 5-Amino-6-(5-phosphoribosylamino)uracil + Ammonium  (cytosol)
   Genes: ERR2221364.contigs.RAST.CDS.2388 and ERR2221364.contigs.RAST.CDS.2388
   MetaNetX MNXR82287

9. 5-amino-6-(5-phosphoribosylamino)uracil reductase, EC 1.1.1.193
   5-Amino-6-(5-phosphoribosylamino)uracil + H+ + NADPH → 5-Amino-6-(5-phosphoribitylamino)uracil + NADP+  (cytosol)
   Genes: ERR2221364.contigs.RAST.CDS.2388
   MetaNetX MNXR745

10. GTP diphosphokinase, EC 2.7.6.5
   ATP + GTP → AMP + Guanosine 3-diphosphate 5-triphosphate + H+  (cytosol)
   Genes: ERR2221364.contigs.RAST.CDS.2942 or ERR2221364.contigs.RAST.CDS.2988
   MetaNetX MNXR69192

11. 5-Nucleotidase (dTMP), EC 3.1.3.35, 3.1.3.5, 3.1.3.89
   H2O + NMN → phosphate + N-Ribosylnicotinamide  (cytosol)
   Genes: ERR2221364.contigs.RAST.CDS.1029
   MetaNetX MNXR15016